Thiamine metabolism in Saccharomyces cerevisiae S288C
Subsystem of The Consensus Genome-Scale Metabolic Model of Yeast (hongzhonglu/digital_cell_course), a genome-scale metabolic model of Saccharomyces cerevisiae S288C. It holds 12 reactions and 8 genes.

1. thiamin diphosphatase (r_1032), EC 3.1.3.2
   2 H2O + TDP → H+ + 2 phosphate + thiamine  (extracellular)
   Genes: PHO3 [YBR092C]
   Note: MetaNetX ID curated (PR #220)

2. thiamin phosphatase (r_1033), EC 3.1.3.2
   H2O + TMP → phosphate + thiamine  (extracellular)
   Genes: PHO3 [YBR092C]

3. 4-amino-5-hydroxymethyl-2-methylpyrimidine synthetase (r_1603)
   5'-phosphoribosyl-5-aminoimidazole → 4-amino-5-hydroxymethyl-2-methylpyrimidine + glycolaldehyde + H+ + phosphate  (cytoplasm)
   Genes: THI5 [YFL058W]
   Note: model.S(601,2491) curated (PR #222)

4. hydroxymethylpyrimidine kinase (ATP) (r_0561), EC 2.7.1.49, 2.7.4.7
   4-amino-5-hydroxymethyl-2-methylpyrimidine + ATP → 4-amino-2-methyl-5-phosphomethylpyrimidine + ADP + H+  (cytoplasm)
   Genes: THI20 [YOL055C] or THI21 [YPL258C] or THI22 [YPR121W]

5. phosphomethylpyrimidine kinase (r_0903), EC 2.7.1.49, 2.7.4.7
   4-amino-2-methyl-5-phosphomethylpyrimidine + ATP → 4-amino-2-methyl-5-diphosphomethylpyrimidine + ADP  (cytoplasm)
   Genes: THI20 [YOL055C] or THI21 [YPL258C] or THI22 [YPR121W]
   Evidence: PMID 10383756

6. thiamine-phosphate diphosphorylase (r_1036), EC 2.5.1.3, 2.7.1.50
   4-amino-2-methyl-5-diphosphomethylpyrimidine + 4-methyl-5-(2-phosphonooxyethyl)thiazole + H+ → diphosphate + TMP  (cytoplasm)
   Genes: THI6 [YPL214C]

7. thiamine-phosphate kinase (r_2069)
   ATP + TMP → ADP + TDP  (cytoplasm)

8. thiaminase (r_2065)
   H2O + thiamine → 4-amino-5-hydroxymethyl-2-methylpyrimidine + 5-(2-hydroxyethyl)-4-methylthiazole + H+  (cytoplasm)

9. thiazole phosphate synthesis (ribose 5-phosphate) (r_2070)
   H+ + L-cysteine + L-glycine + O-acetyl-L-homoserine + ribose-5-phosphate → 4-methyl-5-(2-phosphonooxyethyl)thiazole + acetate + ammonium + CO2 + gamma-aminobutyrate + 3 H2O + pyruvate  (cytoplasm)

10. thiazole phosphate synthesis (xylulose 5-phosphate) (r_2071)
   D-xylulose 5-phosphate + H+ + L-cysteine + L-glycine + O-acetyl-L-homoserine → 4-methyl-5-(2-phosphonooxyethyl)thiazole + acetate + ammonium + CO2 + gamma-aminobutyrate + 3 H2O + pyruvate  (cytoplasm)

11. L-cysteine:sulfur-acceptor sulfurtransferase (r_4173), EC 2.8.1.7
   (sulfur carrier)-H + L-cysteine ⇌ L-alanine + (sulfur carrier)-SH  (mitochondrion)
   Genes: NFS1 [YCL017C]
   Note: added after new annotation (PR #142)

12. farnesyl diphosphatase (r_4768), EC 3.1.7.6
   farnesyl diphosphate + H2O → diphosphate + farnesol  (cytoplasm)
   Genes: PHO8 [YDR481C]
   Note: New rxns from databases curation (PR #304)